AGORA2 Clostridium sp ATCC BAA 442, a genome-scale metabolic model of Clostridium sp ATCC BAA 442: subsystems with one or two reactions

Carbon fixation pathways in prokaryotes
- 3-hydroxypropanoyl-CoA(4-) ⇌ Water + acryloyl-CoA(4-) in the cytosol. 3-Hydroxypropionyl-CoA hydro-lyase, encoded by HMPREF0239_RS02600 or HMPREF0239_RS02595.

Aminobenzoate degradation
- 4-nitrophenyl phosphate(2-) + Water → proton + hydrogenphosphate + 4-Hydroxynitrobenzene, p-Nitrophenol in the cytosol. 4-Nitrophenyl phosphate phosphohydrolase (EC 3.1.3.1, 3.1.3.2, 3.1.3.41), encoded by HMPREF0239_RS13045 or HMPREF0239_RS00615.

Glutathione metabolism
- L-cysteinylglycine + Water → L-cysteine + Glycine in the cytosol. Alanyl Aminopeptidase (Cys-Gly) (EC 3.4.11.1, 3.4.11.2, 3.4.11.23, 3.4.13.-, 3.4.13.18), encoded by HMPREF0239_RS14530 or (HMPREF0239_RS01300 or HMPREF0239_RS07750) or HMPREF0239_RS22300 or HMPREF0239_RS12120.
- L-cysteinylglycine + L-glutamate → Reduced glutathione + Water in the cytosol. Gamma-glutamyltransferase (EC 2.3.2.2), no gene assigned.

Biotin metabolism
- Holocarboxylase (biotin covalent bound to Lys residue of apoC) + ATP + Bicarbonate → ADP + Carboxybiotin-carboxyl-carrier protein + proton + hydrogenphosphate in the cytosol. biotin-carboxyl-carrier-protein:carbon-dioxide ligase (ADP-forming), encoded by unknown gene and HMPREF0239_RS19860 and HMPREF0239_RS01425 and HMPREF0239_RS01420.

Benzoate degradation
- 2-Carboxy-2,5-dihydro-5-oxofuran-2-acetate + proton → 5-Oxo-4,5-dihydrofuran-2-acetate + Carbon dioxide in the cytosol. 4-carboxymuconolactone decarboxylase (EC 4.1.1.44), encoded by HMPREF0239_RS18690 or HMPREF0239_RS18695.

tRNA Charging
- L-Glutamyl-tRNA(Glu) + proton + Nicotinamide adenine dinucleotide phosphate - reduced → L-Glutamate 1-semialdehyde + Nicotinamide adenine dinucleotide phosphate + tRNA (Glu) in the cytosol. glutamyl-tRNA reductase (EC 1.2.1.70), encoded by HMPREF0239_RS00550.
- ATP + L-glutamate + tRNA (Glu) → AMP + L-Glutamyl-tRNA(Glu) + Diphosphate in the cytosol. Glutamyl-tRNA synthetase (EC 6.1.1.17), encoded by HMPREF0239_RS08740.

Inositol phosphate metabolism
- myo-inositol + Nicotinamide adenine dinucleotide → 2-Inosose + proton + Nicotinamide adenine dinucleotide - reduced in the cytosol. inositol 2 dehydrogenase (EC 1.1.1.18), encoded by HMPREF0239_RS17385.

Squalene and cholesterol synthesis
- Isopentenyl diphosphate ⇌ Dimethylallyl diphosphate in the cytosol. Isopentenyl-Diphosphate D-Isomerase (EC 5.3.3.2), no gene assigned.

Nitrogen metabolism
- 16 ATP + 8 Reduced ferredoxin + 16 Water + 2 Nitrogen → 16 ADP + 8 Oxidized ferredoxin + 2 Hydrogen + 12 proton + 4 Ammonium + 16 hydrogenphosphate in the cytosol. Nitrogenase (EC 1.19.6.1), encoded by HMPREF0239_RS06555.

Oxidative phosphorylation
- Water + Diphosphate → proton + 2 hydrogenphosphate in the cytosol. Inorganic Diphosphatase (EC 3.6.1.1), encoded by HMPREF0239_RS21085 or HMPREF0239_RS02480.

Lipoate metabolism
- ATP + Lipoate ⇌ lipoyl-AMP(1-) + Diphosphate in the cytosol. RE1944 (EC 2.3.1.65), encoded by HMPREF0239_RS15870 or HMPREF0239_RS18280.

Naphthalene degradation
- Naphthyl-2-methyl-succinic acid + Succinyl-CoA ⇌ Naphthyl-2-methyl-succinyl-CoA + Succinate in the cytosol. Acetyl-CoA:acetoacetyl-CoA transferase, alpha subunit (EC 2.8.3.8) (EC 2.8.3.-), encoded by (HMPREF0239_RS02575 or HMPREF0239_RS03805) and unknown gene.

ROS detoxification
- 2 proton + 2 superoxide → Hydrogen peroxide + O2 in the cytosol. Superoxide Dismutase (EC 1.15.1.1), encoded by HMPREF0239_RS16640 or HMPREF0239_RS20140.
- Hydrogen peroxide + Reduced thioredoxin → 2 Water + Oxidized thioredoxin in the cytosol. hydrogen peroxide reductase (thioredoxin) (EC 1.11.1.7), encoded by HMPREF0239_RS01945 or HMPREF0239_RS13245.

Thiamine metabolism
- ATP + L-cysteine + 1-deoxy-D-xylulose 5-phosphate + L-tyrosine → 4-Hydroxy-benzyl alcohol + 4-Methyl-5-(2-phosphoethyl)-thiazole + L-alanine + AMP + Carbon dioxide + Water + proton + Diphosphate in the cytosol. thiazole phosphate synthesis, encoded by unknown genes and (HMPREF0239_RS21995 or HMPREF0239_RS20010 or HMPREF0239_RS07060 or HMPREF0239_RS11985 or HMPREF0239_RS15490) and unknown genes.
- ATP + Thiamin → AMP + proton + Thiamine diphosphate in the cytosol. Thiamin Pyrophosphokinase (Ec 2.7.6.2), encoded by HMPREF0239_RS15600.

Others
- Water + Peptide-L-methionine + Oxidized thioredoxin ⇌ Peptide-L-methionine (R)-S-oxide + Reduced thioredoxin in the cytosol. Peptide-methionine thioredoxin-disulfide S-oxidoreductase, encoded by HMPREF0239_RS17205.

Sulfur metabolism
- proton + Nicotinamide adenine dinucleotide phosphate - reduced + Oxidized thioredoxin ⇌ Nicotinamide adenine dinucleotide phosphate + Reduced thioredoxin in the cytosol. Thioredoxin reductase (EC 1.8.1.9), encoded by HMPREF0239_RS01950 or HMPREF0239_RS13250.

Tyrosine metabolism
- 2-Oxoglutarate + L-tyrosine ⇌ 3-(4-hydroxyphenyl)pyruvate + L-glutamate in the cytosol. Tyrosine Transaminase (EC 2.6.1.1, 2.6.1.5, 2.6.1.57, 2.6.1.9), encoded by (HMPREF0239_RS04480 or HMPREF0239_RS15655 or HMPREF0239_RS21385 or HMPREF0239_RS05030) or (HMPREF0239_RS03695 and unknown gene).